Pathway: Metabolic pathways - Pediococcus acidilactici (part 4 of 4)
KEGG pathway paci01100
Organism: Pediococcus acidilactici (Prokaryotes > Bacteria > Bacilli > Pediococcus)
Projected from a reference pathway through KEGG orthologs, so not all of it need apply to this organism.

Further reactions
2-Dehydro-3-deoxy-D-gluconate <=> (4S)-4,6-Dihydroxy-2,5-dioxohexanoate. 2-Dehydro-3-deoxy-D-gluconate + NAD+ <=> (4S)-4,6-Dihydroxy-2,5-dioxohexanoate + NADH + H+ (R01542, EC 1.1.1.127). Catalysed by 2-dehydro-3-deoxy-D-gluconate 5-dehydrogenase: A4V11_00290.
Thiamine <=> 5-(2-Hydroxyethyl)-4-methylthiazole + 4-Amino-5-hydroxymethyl-2-methylpyrimidine. Thiamine + H2O <=> 4-Amino-5-hydroxymethyl-2-methylpyrimidine + 5-(2-Hydroxyethyl)-4-methylthiazole + H+ (R02133, EC 3.5.99.2). Catalysed by thiaminase (transcriptional activator TenA): A4V11_09610.
4-Amino-5-aminomethyl-2-methylpyrimidine <=> 4-Amino-5-hydroxymethyl-2-methylpyrimidine. 4-Amino-5-aminomethyl-2-methylpyrimidine + H2O <=> 4-Amino-5-hydroxymethyl-2-methylpyrimidine + Ammonia (R09993, EC 3.5.99.2). Catalysed by thiaminase (transcriptional activator TenA): A4V11_09610.
Thymine <=> Thymidine. Thymidine + Orthophosphate <=> Thymine + 2-Deoxy-D-ribose 1-phosphate (R01570, EC 2.4.2.2). Catalysed by pyrimidine-nucleoside phosphorylase: deoA.
Thymidine <=> dTMP. ATP + Thymidine <=> ADP + dTMP (R01567, EC 2.7.1.21). Catalysed by thymidine kinase: A4V11_03600.
Biotin <=> Biotinyl-5'-AMP. ATP + Biotin <=> Diphosphate + Biotinyl-5'-AMP (R01074, EC 6.3.4.15). Catalysed by BirA family transcriptional regulator, biotin operon repressor / biotin---[acetyl-CoA-carboxylase] ligase: A4V11_08700.
Biotinyl-5'-AMP <=> Holo-[carboxylase]. Biotinyl-5'-AMP + Apo-[carboxylase] <=> AMP + Holo-[carboxylase] (R05145, EC 6.3.4.15). Catalysed by BirA family transcriptional regulator, biotin operon repressor / biotin---[acetyl-CoA-carboxylase] ligase: A4V11_08700.
Allantoate <=> (S)-Ureidoglycine. Allantoate + H2O <=> (S)-Ureidoglycine + Ammonia + CO2 (R02423, EC 3.5.3.9). Catalysed by allantoate deiminase: A4V11_02050.
HCO3- <=> CO2. HCO3- + H+ <=> CO2 + H2O (R10092, EC 4.2.1.1). Catalysed by carbonic anhydrase: A4V11_02505.
Maltose <=> D-Glucose. Maltose + H2O <=> 2 D-Glucose (R00028, EC 3.2.1.20). Catalysed by alpha-glucosidase: A4V11_05660.
S-Adenosyl-L-homocysteine <=> S-Inosyl-L-homocysteine. S-Adenosyl-L-homocysteine + H2O <=> S-Inosyl-L-homocysteine + Ammonia (R00193, EC 3.5.4.28). Catalysed by 5-methylthioadenosine/S-adenosylhomocysteine deaminase: A4V11_00120.
Tetrahydrobiopterin <=> 7,8-Dihydrobiopterin. Tetrahydrobiopterin + NADP+ <=> 7,8-Dihydrobiopterin + NADPH + H+ (R11765, EC 1.5.1.3). Catalysed by dihydrofolate reductase: A4V11_02170.
Naringenin 7-O-beta-D-glucoside <=> Naringin. Naringin + H2O <=> Naringenin 7-O-beta-D-glucoside + beta-L-Rhamnose (R13064, EC 3.2.1.40). Catalysed by alpha-L-rhamnosidase: A4V11_00830.
Naringenin <=> Naringenin 7-O-beta-D-glucoside. Naringenin 7-O-beta-D-glucoside + H2O <=> Naringenin + beta-D-Glucose (R13081, EC 3.2.1.21). Catalysed by beta-glucosidase: A4V11_00070.
N-Acetylneuraminate <=> N-Acetyl-D-mannosamine. N-Acetylneuraminate <=> N-Acetyl-D-mannosamine + Pyruvate (R01811, EC 4.1.3.3). Catalysed by N-acetylneuraminate lyase: A4V11_10170.
(S)-4-Hydroxymandelonitrile <=> Dhurrin. Dhurrin + H2O <=> (S)-4-Hydroxymandelonitrile + beta-D-Glucose (R10035, EC 3.2.1.21). Catalysed by beta-glucosidase: A4V11_00070.
Reduced FMN <=> FMN. Reduced FMN + NADP+ <=> FMN + NADPH + H+ (R05706, EC 1.5.1.38). Catalysed by FMN reductase (NADPH): A4V11_02485.
Propanoate <=> Propanoyl phosphate. ATP + Propanoate <=> ADP + Propanoyl phosphate (R01353, EC 2.7.2.1). Catalysed by acetate kinase: A4V11_06705, A4V11_08160, A4V11_08400.
D-Galactosamine 6-phosphate <=> D-Tagatose 6-phosphate. D-Galactosamine 6-phosphate + H2O <=> D-Tagatose 6-phosphate + Ammonia (R08365, EC 3.5.99.-). Catalysed by D-galactosamine 6-phosphate deaminase/isomerase: agaS (A4V11_06300).
D-Tagatose 6-phosphate <=> D-Tagatose 1,6-bisphosphate. D-Tagatose 6-phosphate + ATP <=> D-Tagatose 1,6-bisphosphate + ADP (R03236, EC 2.7.1.11). Catalysed by 6-phosphofructokinase 1: A4V11_02285.
D-Tagatose 1,6-bisphosphate <=> D-Glyceraldehyde 3-phosphate. D-Tagatose 1,6-bisphosphate <=> Glycerone phosphate + D-Glyceraldehyde 3-phosphate (R01069, EC 4.1.2.40). Catalysed by tagatose 1,6-diphosphate aldolase: A4V11_07405.
D-Tagatose 6-phosphate <=> D-Tagatose 1,6-bisphosphate. CTP + D-Tagatose 6-phosphate <=> CDP + D-Tagatose 1,6-bisphosphate (R03237, EC 2.7.1.11). Catalysed by 6-phosphofructokinase 1: A4V11_02285.
D-Tagatose 6-phosphate <=> D-Tagatose 1,6-bisphosphate. UTP + D-Tagatose 6-phosphate <=> UDP + D-Tagatose 1,6-bisphosphate (R03238, EC 2.7.1.11). Catalysed by 6-phosphofructokinase 1: A4V11_02285.
D-Tagatose 6-phosphate <=> D-Tagatose 1,6-bisphosphate. ITP + D-Tagatose 6-phosphate <=> IDP + D-Tagatose 1,6-bisphosphate (R03239, EC 2.7.1.11). Catalysed by 6-phosphofructokinase 1: A4V11_02285.
myo-Inositol 4-phosphate <=> myo-Inositol. myo-Inositol 4-phosphate + H2O <=> myo-Inositol + Orthophosphate (R01186, EC 3.1.3.25). Catalysed by myo-inositol-1(or 4)-monophosphatase: A4V11_02720.
Glycerone <=> Glycerone phosphate. Phosphoenolpyruvate + Glycerone <=> Pyruvate + Glycerone phosphate (R01012, EC 2.7.1.121). Catalysed by phosphoenolpyruvate---glycerone phosphotransferase subunit DhaK: A4V11_05800; phosphoenolpyruvate---glycerone phosphotransferase subunit DhaL: A4V11_05795; phosphoenolpyruvate---glycerone phosphotransferase subunit DhaM: A4V11_05790.
Agmatine <=> N-Carbamoylputrescine. Agmatine + H2O <=> N-Carbamoylputrescine + Ammonia (R01416, EC 3.5.3.12). Catalysed by agmatine deiminase: A4V11_07575, A4V11_07580.
3,4-Dihydroxymandelaldehyde <=> 3,4-Dihydroxyphenylethyleneglycol. 3,4-Dihydroxyphenylethyleneglycol + NAD+ <=> 3,4-Dihydroxymandelaldehyde + NADH + H+ (R04880, EC 1.1.1.1). Catalysed by alcohol dehydrogenase, propanol-preferring: adhP.
Creatinine <=> N-Methylhydantoin. Creatinine + H2O <=> N-Methylhydantoin + Ammonia (R02922, EC 3.5.4.21). Catalysed by cytosine/creatinine deaminase: A4V11_07835.
3'-Phosphoadenylyl sulfate <=> Adenylyl sulfate. 3'-Phosphoadenylyl sulfate + H2O <=> Adenylyl sulfate + Orthophosphate (R00508, EC 3.1.3.7). Catalysed by bifunctional oligoribonuclease and PAP phosphatase NrnA: A4V11_03260.
D-Galactose <=> D-Tagatose (R13545, EC 5.3.1.4). Catalysed by L-arabinose isomerase: A4V11_00160.
UDP-L-arabinose <=> UDP-L-arabinofuranose (R09009, EC 5.4.99.9). Catalysed by UDP-galactopyranose mutase: A4V11_09705.
Lactose <=> alpha-D-Glucose + D-Galactose. Lactose + H2O <=> alpha-D-Glucose + D-Galactose (R01678, EC 3.2.1.23). Catalysed by beta-galactosidase: A4V11_00540, A4V11_00545; evolved beta-galactosidase subunit alpha: A4V11_01505.
D-Galactose 6-phosphate <=> D-Tagatose 6-phosphate (R03240, EC 5.3.1.26). Catalysed by galactose-6-phosphate isomerase: A4V11_07395, A4V11_07400.
sn-Glycerol 3-phosphate <=> Glycerone phosphate. sn-Glycerol 3-phosphate + NAD+ <=> Glycerone phosphate + NADH + H+ (R00842, EC 1.1.1.94). Catalysed by glycerol-3-phosphate dehydrogenase (NAD(P)+): A4V11_09000.
sn-Glycerol 3-phosphate <=> Glycerone phosphate. sn-Glycerol 3-phosphate + NADP+ <=> Glycerone phosphate + NADPH + H+ (R00844, EC 1.1.1.94). Catalysed by glycerol-3-phosphate dehydrogenase (NAD(P)+): A4V11_09000.
sn-Glycerol 3-phosphate <=> Glycerone phosphate. sn-Glycerol 3-phosphate + Oxygen <=> Glycerone phosphate + Hydrogen peroxide (R00846, EC 1.1.3.21). Catalysed by alpha-glycerophosphate oxidase: A4V11_05550.
sn-Glycerol 3-phosphate <=> Glycerol. ATP + Glycerol <=> ADP + sn-Glycerol 3-phosphate (R00847, EC 2.7.1.30). Catalysed by glycerol kinase: glpK (A4V11_05545), glpK (A4V11_08205).
sn-Glycerol 3-phosphate <=> 1-Acyl-sn-glycerol 3-phosphate. Acyl phosphate + sn-Glycerol 3-phosphate <=> 1-Acyl-sn-glycerol 3-phosphate + Orthophosphate (R12241, EC 2.3.1.275). Catalysed by acyl phosphate:glycerol-3-phosphate acyltransferase: A4V11_01830.
1,2-Diacyl-sn-glycerol <=> Phosphatidate. ATP + 1,2-Diacyl-sn-glycerol <=> ADP + Phosphatidate (R02240, EC 2.7.1.107). Catalysed by diacylglycerol kinase (ATP): A4V11_04030.
Diglucosyldiacylglycerol <=> Glycerophosphoglycoglycerolipid. Phosphatidylglycerol + Diglucosyldiacylglycerol <=> 1,2-Diacyl-sn-glycerol + Glycerophosphoglycoglycerolipid (R05081, EC 2.7.8.20). Catalysed by lipoteichoic acid synthase: A4V11_03800, A4V11_08630.
1,2-Diacyl-sn-glycerol <=> 1,2-Diacyl-3-alpha-D-glucosyl-sn-glycerol. UDP-glucose + 1,2-Diacyl-sn-glycerol <=> UDP + 1,2-Diacyl-3-alpha-D-glucosyl-sn-glycerol (R10850, EC 2.4.1.337). Catalysed by 1,2-diacylglycerol 3-alpha-glucosyltransferase: A4V11_09890.
alpha-Kojibiosyldiacylglycerol <=> Glycerophosphoglycoglycerolipid. Phosphatidylglycerol + alpha-Kojibiosyldiacylglycerol <=> 1,2-Diacyl-sn-glycerol + Glycerophosphoglycoglycerolipid (R10849, EC 2.7.8.20). Catalysed by lipoteichoic acid synthase: A4V11_03800, A4V11_08630.
N-Acetyl-D-glucosamine 6-phosphate <=> D-Glucosamine 6-phosphate. N-Acetyl-D-glucosamine 6-phosphate + H2O <=> D-Glucosamine 6-phosphate + Acetate (R02059, EC 3.5.1.25). Catalysed by N-acetylglucosamine-6-phosphate deacetylase: A4V11_05055, A4V11_06295.
N-Acetyl-D-glucosamine 6-phosphate <=> N-Acetyl-D-mannosamine 6-phosphate (R02087, EC 5.1.3.9). Catalysed by N-acylglucosamine-6-phosphate 2-epimerase: A4V11_10150.
N-Acetyl-D-glucosamine 6-phosphate <=> N-Acetylmuramic acid 6-phosphate. (R)-Lactate + N-Acetyl-D-glucosamine 6-phosphate <=> N-Acetylmuramic acid 6-phosphate + H2O (R08555, EC 4.2.1.126). Catalysed by N-acetylmuramic acid 6-phosphate etherase: murQ (A4V11_07465).
5-Dehydro-4-deoxy-D-glucuronate <=> (4S)-4,6-Dihydroxy-2,5-dioxohexanoate (R04383, EC 5.3.1.17). Catalysed by 4-deoxy-L-threo-5-hexosulose-uronate ketol-isomerase: A4V11_00285.
CDP-diacylglycerol <=> Phosphatidylglycerophosphate. CDP-diacylglycerol + sn-Glycerol 3-phosphate <=> CMP + Phosphatidylglycerophosphate (R01801, EC 2.7.8.5). Catalysed by CDP-diacylglycerol---glycerol-3-phosphate 3-phosphatidyltransferase: A4V11_03325.
Cardiolipin <=> Phosphatidylglycerol. 2 Phosphatidylglycerol <=> Cardiolipin + Glycerol (R07390, EC 2.7.8.-). Catalysed by cardiolipin synthase A/B: A4V11_03350, A4V11_06820.
D-Glucose 6-phosphate <=> D-Glucose. ATP + D-Glucose <=> ADP + D-Glucose 6-phosphate (R00299, EC 2.7.1.2). Catalysed by glucokinase: A4V11_00910.
D-Glucose 6-phosphate <=> D-Fructose 6-phosphate (R00771, EC 5.3.1.9). Catalysed by glucose-6-phosphate isomerase: pgi.
Lactosylceramide <=> Glucosylceramide. Lactosylceramide + H2O <=> Glucosylceramide + D-Galactose (R03355, EC 3.2.1.23). Catalysed by beta-galactosidase: A4V11_00540, A4V11_00545.
Cys-Gly <=> Glycine + L-Cysteine. Cys-Gly + H2O <=> L-Cysteine + Glycine (R00899, EC 3.4.11.2). Catalysed by aminopeptidase N: A4V11_08855.
R-S-Cysteinylglycine <=> S-Substituted L-cysteine. R-S-Cysteinylglycine + H2O <=> S-Substituted L-cysteine + Glycine (R04951, EC 3.4.11.2). Catalysed by aminopeptidase N: A4V11_08855.
Glutathione disulfide <=> Glutathione. 2 Glutathione + NADP+ <=> Glutathione disulfide + NADPH + H+ (R00115, EC 1.8.1.7). Catalysed by glutathione reductase (NADPH): A4V11_07850, A4V11_09500.
Peptide <=> L-Proline. Peptide + H2O <=> L-Proline + Peptide (R00135, EC 3.4.11.5). Catalysed by proline iminopeptidase: A4V11_08695.
4-Hydroxy-2-oxoglutarate <=> Glyoxylate. 4-Hydroxy-2-oxoglutarate <=> Pyruvate + Glyoxylate (R00470, EC 4.1.3.42). Catalysed by 2-dehydro-3-deoxyphosphogluconate aldolase / (4S)-4-hydroxy-2-oxoglutarate aldolase: A4V11_00280.
L-Asparagine <=> L-Aspartate. ATP + L-Aspartate + Ammonia <=> AMP + Diphosphate + L-Asparagine (R00483, EC 6.3.1.1). Catalysed by aspartate--ammonia ligase: A4V11_08250.
L-Asparagine <=> L-Aspartate. L-Asparagine + H2O <=> L-Aspartate + Ammonia (R00485, EC 3.5.1.1). Catalysed by L-asparaginase: A4V11_08240.
L-Asparagine <=> L-Aspartate. ATP + L-Aspartate + L-Glutamine + H2O <=> AMP + Diphosphate + L-Asparagine + L-Glutamate (R00578, EC 6.3.5.4). Catalysed by asparagine synthase (glutamine-hydrolysing): A4V11_10120.
ITP <=> IMP. ITP + H2O <=> IMP + Diphosphate (R00720, EC 3.6.1.66). Catalysed by XTP/dITP diphosphohydrolase: A4V11_01755, A4V11_03210.
ITP <=> IDP. ATP + IDP <=> ADP + ITP (R00722, EC 2.7.4.6). Catalysed by nucleoside-diphosphate kinase: A4V11_02060, A4V11_05710.
Ethanol <=> Acetaldehyde. Ethanol + NAD+ <=> Acetaldehyde + NADH + H+ (R00754, EC 1.1.1.1). Catalysed by alcohol dehydrogenase, propanol-preferring: adhP.
P1,P4-Bis(5'-uridyl) tetraphosphate <=> UTP. P1,P4-Bis(5'-uridyl) tetraphosphate + H2O <=> UTP + UMP (R00969, EC 3.6.1.17). Catalysed by bis(5'-nucleosidyl)-tetraphosphatase: A4V11_08730.
D-Ribose <=> D-Ribose 5-phosphate. ATP + D-Ribose <=> ADP + D-Ribose 5-phosphate (R01051, EC 2.7.1.15). Catalysed by ribokinase: A4V11_03130, A4V11_05925.
ADP-ribose <=> D-Ribose 5-phosphate. ADP-ribose + H2O <=> AMP + D-Ribose 5-phosphate (R01054, EC 3.6.1.13, 3.6.1.-). Catalysed by ADP-ribose diphosphatase: A4V11_02820.
P1,P4-Bis(5'-guanosyl) tetraphosphate <=> GTP. P1,P4-Bis(5'-guanosyl) tetraphosphate + H2O <=> GTP + GMP (R01232, EC 3.6.1.17). Catalysed by bis(5'-nucleosidyl)-tetraphosphatase: A4V11_08730.
Acyl-[acyl-carrier protein] <=> trans-2,3-Dehydroacyl-[acyl-carrier protein]. Acyl-[acyl-carrier protein] + NADP+ <=> trans-2,3-Dehydroacyl-[acyl-carrier protein] + NADPH + H+ (R01404, EC 1.3.1.10). Catalysed by enoyl-[acyl-carrier protein] reductase I: A4V11_01265.
5-Methylcytosine <=> Thymine. 5-Methylcytosine + H2O <=> Thymine + Ammonia (R01411, EC 3.5.4.1). Catalysed by cytosine/creatinine deaminase: A4V11_07835.
1,4-beta-D-Xylan <=> D-Xylose. D-Xylose + 1,4-beta-D-Xylan <=> 1,4-beta-D-Xylan + H2O (R01433, EC 3.2.1.37). Catalysed by xylan 1,4-beta-xylosidase: A4V11_01720, A4V11_06245.
D-Xylose <=> D-Xylulose (R01432, EC 5.3.1.5). Catalysed by xylose isomerase: A4V11_06265, A4V11_07530.
Pyridoxal <=> Pyridoxine. Pyridoxine + NADP+ <=> Pyridoxal + NADPH + H+ (R01708, EC 1.1.1.65). Catalysed by pyridoxine 4-dehydrogenase: A4V11_00595.
Nicotinamide-beta-riboside <=> Nicotinamide. Nicotinamide-beta-riboside + Orthophosphate <=> Nicotinamide + alpha-D-Ribose 1-phosphate (R02294, EC 2.4.2.1). Catalysed by purine-nucleoside phosphorylase: A4V11_07640.
Nicotinamide D-ribonucleotide <=> NAD+. ATP + Nicotinamide D-ribonucleotide <=> Diphosphate + NAD+ (R00137, EC 2.7.7.18). Catalysed by nicotinate-nucleotide adenylyltransferase: nadD.
Propane-1,2-diol <=> Propanal. Propane-1,2-diol <=> Propanal + H2O (R02376, EC 4.2.1.28). Catalysed by propanediol dehydratase large subunit: pduC (A4V11_08090); propanediol dehydratase medium subunit: A4V11_08095; propanediol dehydratase small subunit: A4V11_08100.
Propane-1-ol <=> Propanal. Propane-1-ol + NAD+ <=> Propanal + NADH + H+ (R02377, EC 1.1.1.202). Catalysed by 1,3-propanediol dehydrogenase: A4V11_00505; 1-propanol dehydrogenase: A4V11_08155.
L-Rhamnose <=> L-Rhamnulose (R02437, EC 5.3.1.14). Catalysed by L-rhamnose isomerase: A4V11_00225.
L-Rhamnulose <=> L-Rhamnulose 1-phosphate. ATP + L-Rhamnulose <=> ADP + L-Rhamnulose 1-phosphate (R03014, EC 2.7.1.5). Catalysed by rhamnulokinase: A4V11_00215.
L-Rhamnulose 1-phosphate <=> Glycerone phosphate. L-Rhamnulose 1-phosphate <=> Glycerone phosphate + (S)-Lactaldehyde (R02263, EC 4.1.2.19). Catalysed by rhamnulose-1-phosphate aldolase: A4V11_00230.
Deoxyuridine <=> dUMP. ATP + Deoxyuridine <=> ADP + dUMP (R02099, EC 2.7.1.21). Catalysed by thymidine kinase: A4V11_03600.
Deoxyuridine <=> Uracil. Deoxyuridine + Orthophosphate <=> Uracil + 2-Deoxy-D-ribose 1-phosphate (R02484, EC 2.4.2.2, 2.4.2.1). Catalysed by pyrimidine-nucleoside phosphorylase: deoA; purine-nucleoside phosphorylase: A4V11_07640.
beta-D-Fructose 6-phosphate <=> alpha-D-Glucose 6-phosphate. alpha-D-Glucose 6-phosphate <=> beta-D-Fructose 6-phosphate (R02740, EC 5.3.1.9). Catalysed by glucose-6-phosphate isomerase: pgi.
2-Deoxy-D-ribose 1-phosphate <=> 2-Deoxy-D-ribose 5-phosphate (R02749, EC 5.4.2.7). Catalysed by phosphopentomutase: A4V11_07635.
2-Deoxy-D-ribose 5-phosphate <=> D-Glyceraldehyde 3-phosphate. 2-Deoxy-D-ribose 5-phosphate <=> D-Glyceraldehyde 3-phosphate + Acetaldehyde (R01066, EC 4.1.2.4). Catalysed by deoxyribose-phosphate aldolase: A4V11_07630.
2-Deoxy-D-ribose 5-phosphate <=> Deoxyribose. 2-Deoxy-D-ribose 5-phosphate + ADP <=> Deoxyribose + ATP (R02750, EC 2.7.1.15). Catalysed by ribokinase: A4V11_03130, A4V11_05925.
3-Oxoacyl-[acyl-carrier protein] <=> (3R)-3-Hydroxyacyl-[acyl-carrier protein]. (3R)-3-Hydroxyacyl-[acyl-carrier protein] + NADP+ <=> 3-Oxoacyl-[acyl-carrier protein] + NADPH + H+ (R02767, EC 1.1.1.100). Catalysed by 3-oxoacyl-[acyl-carrier protein] reductase: A4V11_01230, A4V11_01485, A4V11_03335.
(3R)-3-Hydroxyacyl-[acyl-carrier protein] <=> trans-2,3-Dehydroacyl-[acyl-carrier protein]. (3R)-3-Hydroxyacyl-[acyl-carrier protein] <=> trans-2,3-Dehydroacyl-[acyl-carrier protein] + H2O (R10208, EC 4.2.1.59). Catalysed by 3-hydroxyacyl-[acyl-carrier-protein] dehydratase: A4V11_01210, A4V11_01245.
UDP-N-acetylmuramoyl-L-alanine <=> UDP-N-acetylmuramoyl-L-alanyl-D-glutamate. ATP + UDP-N-acetylmuramoyl-L-alanine + D-Glutamate <=> ADP + Orthophosphate + UDP-N-acetylmuramoyl-L-alanyl-D-glutamate (R02783, EC 6.3.2.9). Catalysed by UDP-N-acetylmuramoylalanine--D-glutamate ligase: murD (A4V11_02870).
UDP-N-acetylmuramoyl-L-alanyl-gamma-D-glutamyl-L-lysine <=> UDPMurNAc(oyl-L-Ala-D-gamma-Glu-L-Lys-D-Ala-D-Ala). ATP + UDP-N-acetylmuramoyl-L-alanyl-gamma-D-glutamyl-L-lysine + D-Alanyl-D-alanine <=> ADP + Orthophosphate + UDPMurNAc(oyl-L-Ala-D-gamma-Glu-L-Lys-D-Ala-D-Ala) (R04573, EC 6.3.2.10). Catalysed by UDP-N-acetylmuramoyl-tripeptide--D-alanyl-D-alanine ligase: A4V11_05230.
UDPMurNAc(oyl-L-Ala-D-gamma-Glu-L-Lys-D-Ala-D-Ala) <=> MurAc(oyl-L-Ala-D-gamma-Glu-L-Lys-D-Ala-D-Ala)-diphospho-undecaprenol. UDPMurNAc(oyl-L-Ala-D-gamma-Glu-L-Lys-D-Ala-D-Ala) + di-trans,poly-cis-Undecaprenyl phosphate <=> UMP + MurAc(oyl-L-Ala-D-gamma-Glu-L-Lys-D-Ala-D-Ala)-diphospho-undecaprenol (R05629, EC 2.7.8.13). Catalysed by phospho-N-acetylmuramoyl-pentapeptide-transferase: A4V11_02875.
MurAc(oyl-L-Ala-D-gamma-Glu-L-Lys-D-Ala-D-Ala)-diphospho-undecaprenol <=> Undecaprenyl-diphospho-N-acetylmuramoyl-(N-acetylglucosamine)-L-alanyl-gamma-D-glutamyl-L-lysyl-D-alanyl-D-alanine. MurAc(oyl-L-Ala-D-gamma-Glu-L-Lys-D-Ala-D-Ala)-diphospho-undecaprenol + UDP-N-acetyl-alpha-D-glucosamine <=> Undecaprenyl-diphospho-N-acetylmuramoyl-(N-acetylglucosamine)-L-alanyl-gamma-D-glutamyl-L-lysyl-D-alanyl-D-alanine + UDP (R05662, EC 2.4.1.227). Catalysed by UDP-N-acetylglucosamine--N-acetylmuramyl-(pentapeptide) pyrophosphoryl-undecaprenol N-acetylglucosamine transferase: A4V11_02865.
Undecaprenyl-diphospho-N-acetylmuramoyl-(N-acetylglucosamine)-L-alanyl-gamma-D-glutamyl-L-lysyl-D-alanyl-D-alanine <=> Undecaprenyl-diphospho-N-acetylmuramoyl-(N-acetylglucosamine)-L-alanyl-D-isoglutaminyl-L-lysyl-D-alanyl-D-alanine. ATP + Undecaprenyl-diphospho-N-acetylmuramoyl-(N-acetylglucosamine)-L-alanyl-gamma-D-glutamyl-L-lysyl-D-alanyl-D-alanine + Ammonia <=> ADP + Orthophosphate + Undecaprenyl-diphospho-N-acetylmuramoyl-(N-acetylglucosamine)-L-alanyl-D-isoglutaminyl-L-lysyl-D-alanyl-D-alanine (R05030, EC 6.3.5.13). Catalysed by lipid II isoglutaminyl synthase (glutamine-hydrolysing): A4V11_03610; lipid II isoglutaminyl synthase (glutamine-hydrolysing): A4V11_03605.
P1,P4-Bis(5'-xanthosyl) tetraphosphate <=> XTP. P1,P4-Bis(5'-xanthosyl) tetraphosphate + H2O <=> XTP + Xanthosine 5'-phosphate (R02805, EC 3.6.1.17). Catalysed by bis(5'-nucleosidyl)-tetraphosphatase: A4V11_08730.
XTP <=> Xanthosine 5'-phosphate. XTP + H2O <=> Xanthosine 5'-phosphate + Diphosphate (R02720, EC 3.6.1.66). Catalysed by XTP/dITP diphosphohydrolase: A4V11_01755, A4V11_03210.
Pantetheine <=> Pantetheine 4'-phosphate. ATP + Pantetheine <=> ADP + Pantetheine 4'-phosphate (R02971, EC 2.7.1.33). Catalysed by type I pantothenate kinase: A4V11_08810.
3-Mercaptolactate <=> Mercaptopyruvate. 3-Mercaptolactate + NAD+ <=> Mercaptopyruvate + NADH + H+ (R03104, EC 1.1.1.27). Catalysed by L-lactate dehydrogenase: A4V11_05190, A4V11_07695.
UDP-N-acetylmuramoyl-L-alanine <=> UDP-N-acetylmuramate. ATP + UDP-N-acetylmuramate + L-Alanine <=> ADP + Orthophosphate + UDP-N-acetylmuramoyl-L-alanine (R03193, EC 6.3.2.8). Catalysed by UDP-N-acetylmuramate--alanine ligase: A4V11_00685.
2-Carboxy-2,5-dihydro-5-oxofuran-2-acetate <=> 2-Oxo-2,3-dihydrofuran-5-acetate. 2-Carboxy-2,5-dihydro-5-oxofuran-2-acetate <=> 2-Oxo-2,3-dihydrofuran-5-acetate + CO2 (R03470, EC 4.1.1.44). Catalysed by 4-carboxymuconolactone decarboxylase: A4V11_05895.
Carbamate <=> Carbamoyl phosphate. ATP + Carbamate <=> ADP + Carbamoyl phosphate (R01395, EC 2.7.2.2, 6.3.5.5). Catalysed by carbamate kinase: A4V11_07025; carbamoyl-phosphate synthase large subunit: A4V11_01645, A4V11_08360; carbamoyl-phosphate synthase small subunit: A4V11_01640, A4V11_08355.
L-Selenocysteine <=> L-Alanine + Hydrogen selenide. L-Selenocysteine + Reduced acceptor <=> Hydrogen selenide + L-Alanine + Acceptor (R03599, EC 4.4.1.16). Catalysed by cysteine desulfurase / selenocysteine lyase: A4V11_09340.
Selenophosphoric acid <=> L-Selenocysteinyl-tRNA(Sec). L-Seryl-tRNA(Sec) + Selenophosphoric acid <=> L-Selenocysteinyl-tRNA(Sec) + Orthophosphate (R08219, EC 2.9.1.1). Catalysed by L-seryl-tRNA(Ser) seleniumtransferase: A4V11_00410.
Phylloquinone <=> Phylloquinol. Phylloquinone + NADH + H+ <=> Phylloquinol + NAD+ (R03816, EC 1.6.5.2). Catalysed by NAD(P)H dehydrogenase (quinone): A4V11_01725, A4V11_07790; NAD(P)H dehydrogenase (quinone): A4V11_00585, A4V11_05965.
Glutaminyl-tRNA <=> L-Glutamyl-tRNA(Gln). Glutaminyl-tRNA + L-Glutamate + Orthophosphate + ADP <=> L-Glutamyl-tRNA(Gln) + L-Glutamine + ATP + H2O (R03905, EC 6.3.5.7). Catalysed by aspartyl-tRNA(Asn)/glutamyl-tRNA(Gln) amidotransferase subunit A: gatA (A4V11_04040); aspartyl-tRNA(Asn)/glutamyl-tRNA(Gln) amidotransferase subunit B: A4V11_04035; aspartyl-tRNA(Asn)/glutamyl-tRNA(Gln) amidotransferase subunit C: A4V11_04045.
L-Glutamyl-tRNA(Gln) <=> L-Glutamate. ATP + L-Glutamate + tRNA(Gln) <=> AMP + Diphosphate + L-Glutamyl-tRNA(Gln) (R03651, EC 6.1.1.24). Catalysed by nondiscriminating glutamyl-tRNA synthetase: A4V11_04910.
4-Hydroxyphenylethanol <=> 4-Hydroxyphenylacetaldehyde. 4-Hydroxyphenylethanol + NAD+ <=> 4-Hydroxyphenylacetaldehyde + NADH + H+ (R04304, EC 1.1.1.90). Catalysed by aryl-alcohol dehydrogenase: A4V11_00520.
L-Selenocystathionine <=> Selenohomocysteine. L-Selenocystathionine + H2O <=> Selenohomocysteine + Ammonia + Pyruvate (R04941, EC 4.4.1.13). Catalysed by cysteine-S-conjugate beta-lyase: A4V11_05975, A4V11_06755, A4V11_08525.
L-Selenomethionine <=> Selenomethionyl-tRNA(Met). ATP + L-Selenomethionine + tRNA(Met) <=> AMP + Diphosphate + Selenomethionyl-tRNA(Met) (R04773, EC 6.1.1.10). Catalysed by methionyl-tRNA synthetase: A4V11_07900.
trans-3-Chloroallyl aldehyde <=> trans-3-Chloro-2-propene-1-ol. trans-3-Chloro-2-propene-1-ol + NAD+ <=> trans-3-Chloroallyl aldehyde + NADH + H+ (R05233, EC 1.1.1.1). Catalysed by alcohol dehydrogenase, propanol-preferring: adhP.
cis-3-Chloroallyl aldehyde <=> cis-3-Chloro-2-propene-1-ol. cis-3-Chloro-2-propene-1-ol + NAD+ <=> cis-3-Chloroallyl aldehyde + NADH + H+ (R05234, EC 1.1.1.1). Catalysed by alcohol dehydrogenase, propanol-preferring: adhP.
Chloroacetic acid <=> Glycolate. Chloroacetic acid + H2O <=> Glycolate + Hydrochloric acid (R05287, EC 3.8.1.2). Catalysed by 2-haloacid dehalogenase: A4V11_05530.
D-Sorbitol <=> Sorbitol 6-phosphate. Protein N(pi)-phospho-L-histidine + D-Sorbitol <=> Protein histidine + Sorbitol 6-phosphate (R05820, EC 2.7.1.198). Catalysed by glucitol/sorbitol PTS system EIIA component: A4V11_02920.
(R)-Lipoate <=> Lipoyl-AMP. ATP + (R)-Lipoate <=> Diphosphate + Lipoyl-AMP (R07770, EC 6.3.1.20). Catalysed by lipoate---protein ligase: A4V11_06380.
N-Acetyl-D-galactosamine <=> N-Acetyl-D-galactosamine 6-phosphate. N-Acetyl-D-galactosamine + Protein N(pi)-phospho-L-histidine <=> N-Acetyl-D-galactosamine 6-phosphate + Protein histidine (R08366, EC 2.7.1.-). Catalysed by N-acetylgalactosamine PTS system EIIA component: A4V11_00330; N-acetylgalactosamine PTS system EIIB component: A4V11_00315; N-acetylgalactosamine PTS system EIIC component: A4V11_00320; N-acetylgalactosamine PTS system EIID component: A4V11_00325.
D-Galactosamine <=> D-Galactosamine 6-phosphate. D-Galactosamine + Protein N(pi)-phospho-L-histidine <=> D-Galactosamine 6-phosphate + Protein histidine (R08367, EC 2.7.1.-). Catalysed by N-acetylgalactosamine PTS system EIIA component: A4V11_00330.
Linamarin <=> Acetone cyanohydrin. Linamarin + H2O <=> Acetone cyanohydrin + beta-D-Glucose (R10040, EC 3.2.1.21). Catalysed by beta-glucosidase: A4V11_00070.
(R)-Lipoate <=> Enzyme N6-(lipoyl)lysine. ATP + (R)-Lipoate + [Lipoyl-carrier protein]-L-lysine <=> Protein N6-(lipoyl)lysine + AMP + Diphosphate (R11143, EC 6.3.1.20). Catalysed by lipoate---protein ligase: A4V11_06380.
Acyl-[acyl-carrier protein] <=> Acyl phosphate. Acyl-[acyl-carrier protein] + Orthophosphate <=> Acyl phosphate + Acyl-carrier protein (R12240, EC 2.3.1.274). Catalysed by phosphate acyltransferase: A4V11_01125.
(R)-Lipoate <=> Lipoylprotein. ATP + (R)-Lipoate + Glycine cleavage system H <=> Lipoylprotein + AMP + Diphosphate (R12433, EC 6.3.1.20). Catalysed by lipoate---protein ligase: A4V11_06380.
Dihydrolipoate <=> Dihydrolipoyl-AMP. ATP + Dihydrolipoate <=> Dihydrolipoyl-AMP + Diphosphate (R12434). Catalysed by lipoate---protein ligase: A4V11_06380.
Daidzin <=> Daidzein. Daidzin + H2O <=> Daidzein + beta-D-Glucose (R13051, EC 3.2.1.21). Catalysed by beta-glucosidase: A4V11_00070.
Acyl-[acyl-carrier protein] + Malonyl-[acyl-carrier protein] <=> 3-Oxoacyl-[acyl-carrier protein] + CO2 + Acyl-carrier protein (R02768, EC 2.3.1.179). Catalysed by 3-oxoacyl-[acyl-carrier-protein] synthase II: A4V11_01235.

Other genes on the map
A4V11_03560: F0F1 ATP synthase subunit A [K02108]
A4V11_03550: F0F1 ATP synthase subunit B [K02109]
A4V11_03555: F0F1 ATP synthase subunit C [K02110]
A4V11_03540: F0F1 ATP synthase subunit alpha [K02111; EC 7.1.2.2, 7.2.2.1]
A4V11_03530: F0F1 ATP synthase subunit beta [K02112; EC 7.1.2.2, 7.2.2.1]
A4V11_03545: F0F1 ATP synthase subunit delta [K02113]
A4V11_03525: F0F1 ATP synthase subunit epsilon [K02114]
A4V11_03535: F0F1 ATP synthase subunit gamma [K02115]
A4V11_08395: glucosamine-6-phosphate deaminase [K02564; EC 3.5.99.6]
A4V11_01580: carboxypeptidase [K05366; EC 2.4.99.28, 3.4.16.4]
A4V11_06035: D-alanyl-D-alanine carboxypeptidase [K07258; EC 3.4.16.4]
A4V11_02880: penicillin-binding protein [K08724]
A4V11_00615: penicillin-binding protein [K12555; EC 2.4.99.28, 3.4.16.4]
A4V11_00890: penicillin-binding protein [K21465]

Modules complete in this genome
Riboflavin biosynthesis, plants and bacteria, GTP => riboflavin/FMN/FAD (M00125)
C10-C20 isoprenoid biosynthesis, bacteria (M00364)
De novo purine biosynthesis, PRPP + glutamine => IMP (M00048)
Adenine ribonucleotide biosynthesis, IMP => ADP,ATP (M00049)
Guanine ribonucleotide biosynthesis, IMP => GDP,GTP (M00050)
Pyrimidine ribonucleotide biosynthesis, UMP => UDP/UTP,CDP/CTP (M00052)
Deoxyribonucleotide biosynthesis, ADP/GDP/CDP/UDP => dATP/dGTP/dCTP/dUTP (M00053)
Glucuronate degradation, glucuronate => pyruvate + glyceraldehyde-3P (M00061)
C1-unit interconversion, prokaryotes (M00140)
Formaldehyde assimilation, ribulose monophosphate pathway (M00345)
Glycolysis, core module involving three-carbon compounds (M00002)
Pentose phosphate pathway (Pentose phosphate cycle) (M00004)
PRPP biosynthesis, ribose-5P => PRPP (M00005)
Pentose phosphate pathway, oxidative phase, glucose-6P => ribulose-5P (M00006)
Glycolysis (Embden-Meyerhof pathway), glucose => pyruvate (M00001)
Pentose phosphate pathway, non-oxidative phase, fructose-6P => ribose-5P (M00007)
Coenzyme A biosynthesis, pantothenate => CoA (M00120)
UDP-Glc biosynthesis, Glc => UDP-Glc (M00549)
Galactose degradation, Leloir pathway, galactose => alpha-D-glucose-1P (M00632)
UDP-Gal biosynthesis, Gal => UDP-Gal (M00554)
F-type ATPase, prokaryotes and chloroplasts (M00157)
Phosphate acetyltransferase-acetate kinase pathway, acetyl-CoA => acetate (M00579)
Pentose phosphate pathway, archaea, fructose-6P => ribose-5P (M00580)
Fatty acid biosynthesis, initiation (M00082)
Fatty acid biosynthesis, elongation (M00083)
Pyruvate oxidation, pyruvate => acetyl-CoA (M00307)
dTDP-L-Rha biosynthesis, Glc-1P => dTDP-L-Rha (M00793)
Pyrimidine deoxyribonucleotide biosynthesis, UDP => dTTP (M00938)
UDP-GlcNAc biosynthesis, prokaryotes, Fru-6P => UDP-GlcNAc (M00909)
Thiamine salvage pathway, HMP/HET => TMP (M00899)
UDP-MurNAc biosynthesis, Fru-6P => UDP-MurNAc (M00995)
UDP-Galf biosynthesis, UDP-Glc => UDP-Galf (M01004)

Related pathways
Glycolysis / Gluconeogenesis; Citrate cycle (TCA cycle); Pentose phosphate pathway; Pentose and glucuronate interconversions; Fructose and mannose metabolism; Galactose metabolism; Ascorbate and aldarate metabolism; Fatty acid biosynthesis; Fatty acid degradation; Ubiquinone and other terpenoid-quinone biosynthesis; Oxidative phosphorylation; Arginine biosynthesis; Purine metabolism; Pyrimidine metabolism; Alanine, aspartate and glutamate metabolism; Glycine, serine and threonine metabolism; Cysteine and methionine metabolism; Valine, leucine and isoleucine degradation; Valine, leucine and isoleucine biosynthesis; Lysine biosynthesis; Lysine degradation; Arginine and proline metabolism; Tyrosine metabolism; Phenylalanine metabolism; Benzoate degradation; Tryptophan metabolism; Taurine and hypotaurine metabolism; Selenocompound metabolism; Cyanoamino acid metabolism; D-Amino acid metabolism; Glutathione metabolism; Starch and sucrose metabolism; Other glycan degradation; Amino sugar and nucleotide sugar metabolism; Streptomycin biosynthesis; Polyketide sugar unit biosynthesis; Acarbose and validamycin biosynthesis; O-Antigen nucleotide sugar biosynthesis; O-Antigen repeat unit biosynthesis; Exopolysaccharide biosynthesis; Peptidoglycan biosynthesis; Teichoic acid biosynthesis; Glycerolipid metabolism; Inositol phosphate metabolism; Glycerophospholipid metabolism; Pyruvate metabolism; Xylene degradation; Chloroalkane and chloroalkene degradation; Naphthalene degradation; Aminobenzoate degradation; Glyoxylate and dicarboxylate metabolism; Propanoate metabolism; Styrene degradation; Butanoate metabolism; C5-Branched dibasic acid metabolism; One carbon pool by folate; Methane metabolism; Carbon fixation by Calvin cycle; Other carbon fixation pathways; Thiamine metabolism; Riboflavin metabolism; Nicotinate and nicotinamide metabolism; Pantothenate and CoA biosynthesis; Biotin metabolism; Lipoic acid metabolism; Folate biosynthesis; Terpenoid backbone biosynthesis; Nitrogen metabolism; Degradation of flavonoids; Biosynthesis of various plant secondary metabolites
